EcuniculiEC3 (maureencarey/paradigm): Transport, extracellular
Organism: an organism or community that the file does not name
37 reactions and 7 genes.
The model file names no subsystems; reactions are grouped by the subsystem or pathway that their identifiers have in BiGG, VMH, KEGG or MetaCyc, so a group may be only a fragment of its pathway.

- Ergosterol [extracellular space] → Ergosterol [cytosol]. Ergosterol reversible transport, encoded by AEWR_030330-t26_1-p1.
- Zymosterol [extracellular space] → Zymosterol [cytosol]. Zymosterol reversible transport, encoded by AEWR_030330-t26_1-p1.
- ATP [cytosol] + 2 Calcium [cytosol] + H2O [cytosol] → ADP [cytosol] + 2 Calcium [extracellular space] + H+ [extracellular space] + Phosphate [cytosol]. CAATPS, encoded by AEWR_071490-t26_1-p1.
- ATP [cytosol] + H2O [cytosol] + Phosphatidylethanolamine (18:0/18:2(9Z,12Z)) [cytosol] → ADP [cytosol] + H+ [cytosol] + Phosphatidylethanolamine (18:0/18:2(9Z,12Z)) [extracellular space] + Phosphate [cytosol]. Aminophospholipid translocase (pe1801829Z12Z), extracellular, encoded by AEWR_060870-t26_1-p1 or AEWR_091450-t26_1-p1.
- ATP [cytosol] + H2O [cytosol] + Phosphatidylethanolamine (18:1(11Z)/18:2(9Z,12Z)) [cytosol] → ADP [cytosol] + H+ [cytosol] + Phosphatidylethanolamine (18:1(11Z)/18:2(9Z,12Z)) [extracellular space] + Phosphate [cytosol]. Aminophospholipid translocase (pe18111Z1829Z12Z), extracellular, encoded by AEWR_060870-t26_1-p1 or AEWR_091450-t26_1-p1.
- ATP [cytosol] + H2O [cytosol] + Phosphatidylethanolamine (18:1(11Z)/18:3(5Z,9Z,12Z)) [cytosol] → ADP [cytosol] + H+ [cytosol] + Phosphatidylethanolamine (18:1(11Z)/18:3(5Z,9Z,12Z)) [extracellular space] + Phosphate [cytosol]. Aminophospholipid translocase (pe18111Z1835Z9Z12Z), extracellular, encoded by AEWR_060870-t26_1-p1 or AEWR_091450-t26_1-p1.
- ATP [cytosol] + H2O [cytosol] + Phosphatidylethanolamine (18:1(9Z)/18:1(9Z)) [cytosol] → ADP [cytosol] + H+ [cytosol] + Phosphatidylethanolamine (18:1(9Z)/18:1(9Z)) [extracellular space] + Phosphate [cytosol]. Aminophospholipid translocase (pe1819Z1819Z), extracellular, encoded by AEWR_060870-t26_1-p1 or AEWR_091450-t26_1-p1.
- ATP [cytosol] + H2O [cytosol] + Phosphatidylethanolamine (18:1(9Z)/18:4(5Z,9Z,12Z,15Z)) [cytosol] → ADP [cytosol] + H+ [cytosol] + Phosphatidylethanolamine (18:1(9Z)/18:4(5Z,9Z,12Z,15Z)) [extracellular space] + Phosphate [cytosol]. Aminophospholipid translocase (pe1819Z1845Z9Z12Z15Z), extracellular, encoded by AEWR_060870-t26_1-p1 or AEWR_091450-t26_1-p1.
- ATP [cytosol] + H2O [cytosol] + Phosphatidylglycerophosphate (1-(11Z)-octadecenoyl,2-hexadecanoyl, 18:1(11Z)/16:0) [cytosol] → ADP [cytosol] + H+ [cytosol] + Phosphatidylglycerophosphate (1-(11Z)-octadecenoyl,2-hexadecanoyl, 18:1(11Z)/16:0) [extracellular space] + Phosphate [cytosol]. Aminophospholipid translocase (pgp18111Z160), extracellular, encoded by AEWR_060870-t26_1-p1 or AEWR_091450-t26_1-p1.
- Fecosterol [extracellular space] → Fecosterol [cytosol]. Fecosterol reversible transport, encoded by AEWR_030330-t26_1-p1.
- H+ [extracellular space] + Peptide [extracellular space] → H+ [cytosol] + Peptide [cytosol]. Peptide transport in via proton symport, encoded by AEWR_111040-t26_1-p1.
- ATP [cytosol] + H2O [cytosol] + 1-Phosphatidyl-D-myo-inositol (1-(9Z)-octadecenoyl,2-hexadecanoyl, 18:1(9Z)/16:0) [cytosol] → ADP [cytosol] + H+ [cytosol] + 1-Phosphatidyl-D-myo-inositol (1-(9Z)-octadecenoyl,2-hexadecanoyl, 18:1(9Z)/16:0) [extracellular space] + Phosphate [cytosol]. Aminophospholipid translocase (pail1819Z160), extracellular, encoded by AEWR_060870-t26_1-p1 or AEWR_091450-t26_1-p1.
- ATP [cytosol] + H2O [cytosol] + Phosphatidylethanolamine (18:0/18:1(9Z)) [cytosol] → ADP [cytosol] + H+ [cytosol] + Phosphatidylethanolamine (18:0/18:1(9Z)) [extracellular space] + Phosphate [cytosol]. Aminophospholipid translocase (pe1801819Z), extracellular, encoded by AEWR_060870-t26_1-p1 or AEWR_091450-t26_1-p1.
- ATP [cytosol] + H2O [cytosol] + Phosphatidylethanolamine (18:1(9Z)/18:2(9Z,12Z)) [cytosol] → ADP [cytosol] + H+ [cytosol] + Phosphatidylethanolamine (18:1(9Z)/18:2(9Z,12Z)) [extracellular space] + Phosphate [cytosol]. Aminophospholipid translocase (pe1819Z1829Z12Z), extracellular, encoded by AEWR_060870-t26_1-p1 or AEWR_091450-t26_1-p1.
- ATP [cytosol] + H2O [cytosol] + Phosphatidylglycerol (1-(11Z)-octadecenoyl,2-hexadecanoyl, 18:1(11Z)/16:0) [cytosol] → ADP [cytosol] + H+ [cytosol] + Phosphatidylglycerol (1-(11Z)-octadecenoyl,2-hexadecanoyl, 18:1(11Z)/16:0) [extracellular space] + Phosphate [cytosol]. Aminophospholipid translocase (pg18111Z160), extracellular, encoded by AEWR_060870-t26_1-p1 or AEWR_091450-t26_1-p1.
- ATP [cytosol] + H2O [cytosol] + Phosphatidylglycerol (1-(9Z)-octadecenoyl,2-hexadecanoyl, 18:1(9Z)/16:0) [cytosol] → ADP [cytosol] + H+ [cytosol] + Phosphatidylglycerol (1-(9Z)-octadecenoyl,2-hexadecanoyl, 18:1(9Z)/16:0) [extracellular space] + Phosphate [cytosol]. Aminophospholipid translocase (pg1819Z160), extracellular, encoded by AEWR_060870-t26_1-p1 or AEWR_091450-t26_1-p1.
- ATP [cytosol] + H2O [cytosol] + Phosphatidylglycerophosphate (1-(9Z)-octadecenoyl,2-hexadecanoyl, 18:1(9Z)/16:0) [cytosol] → ADP [cytosol] + H+ [cytosol] + Phosphatidylglycerophosphate (1-(9Z)-octadecenoyl,2-hexadecanoyl, 18:1(9Z)/16:0) [extracellular space] + Phosphate [cytosol]. Aminophospholipid translocase (pgp1819Z160), extracellular, encoded by AEWR_060870-t26_1-p1 or AEWR_091450-t26_1-p1.
- Episterol [extracellular space] → Episterol [cytosol]. Episterol reversible transport, encoded by AEWR_030330-t26_1-p1.
- H+ [extracellular space] + Sodium [cytosol] → H+ [cytosol] + Sodium [extracellular space]. Sodium proton antiporter  HNA is 11, encoded by AEWR_041460-t26_1-p1.
- Fe2+ [extracellular space] + GTP [cytosol] + H2O [cytosol] → Fe2+ [cytosol] + GDP [cytosol] + H+ [cytosol] + Phosphate [cytosol]. Ferrous iron uptake (GTP-dependent), plasma membrane, encoded by AEWR_080210-t26_1-p1.
- ATP [cytosol] + H2O [cytosol] + Phosphatidylethanolamine (18:0/18:3(5Z,9Z,12Z)) [cytosol] → ADP [cytosol] + H+ [cytosol] + Phosphatidylethanolamine (18:0/18:3(5Z,9Z,12Z)) [extracellular space] + Phosphate [cytosol]. Aminophospholipid translocase (pe1801835Z9Z12Z), extracellular, encoded by AEWR_060870-t26_1-p1 or AEWR_091450-t26_1-p1.
- ATP [cytosol] + H2O [cytosol] + Phosphatidylethanolamine (18:0/18:4(5Z,9Z,12Z,15Z)) [cytosol] → ADP [cytosol] + H+ [cytosol] + Phosphatidylethanolamine (18:0/18:4(5Z,9Z,12Z,15Z)) [extracellular space] + Phosphate [cytosol]. Aminophospholipid translocase (pe1801845Z9Z12Z15Z), extracellular, encoded by AEWR_060870-t26_1-p1 or AEWR_091450-t26_1-p1.
- ATP [cytosol] + H2O [cytosol] + Phosphatidylethanolamine (18:1(11Z)/18:1(9Z)) [cytosol] → ADP [cytosol] + H+ [cytosol] + Phosphatidylethanolamine (18:1(11Z)/18:1(9Z)) [extracellular space] + Phosphate [cytosol]. Aminophospholipid translocase (pe18111Z1819Z), extracellular, encoded by AEWR_060870-t26_1-p1 or AEWR_091450-t26_1-p1.
- ATP [cytosol] + H2O [cytosol] + Phosphatidylethanolamine (18:1(11Z)/18:4(5Z,9Z,12Z,15Z)) [cytosol] → ADP [cytosol] + H+ [cytosol] + Phosphatidylethanolamine (18:1(11Z)/18:4(5Z,9Z,12Z,15Z)) [extracellular space] + Phosphate [cytosol]. Aminophospholipid translocase (pe18111Z1845Z9Z12Z15Z), extracellular, encoded by AEWR_060870-t26_1-p1 or AEWR_091450-t26_1-p1.
- ATP [cytosol] + H2O [cytosol] + Phosphatidylethanolamine (18:2(9Z,12Z)/18:3(5Z,9Z,12Z)) [cytosol] → ADP [cytosol] + H+ [cytosol] + Phosphatidylethanolamine (18:2(9Z,12Z)/18:3(5Z,9Z,12Z)) [extracellular space] + Phosphate [cytosol]. Aminophospholipid translocase (pe1829Z12Z1835Z9Z12Z), extracellular, encoded by AEWR_060870-t26_1-p1 or AEWR_091450-t26_1-p1.
- Lanosterol [extracellular space] → Lanosterol [cytosol]. Lanosterol reversible transport, encoded by AEWR_030330-t26_1-p1.
- ATP [cytosol] + H2O [cytosol] + 1-Phosphatidyl-D-myo-inositol (1-(11Z)-octadecenoyl,2-hexadecanoyl, 18:1(11Z)/16:0) [cytosol] → ADP [cytosol] + H+ [cytosol] + 1-Phosphatidyl-D-myo-inositol (1-(11Z)-octadecenoyl,2-hexadecanoyl, 18:1(11Z)/16:0) [extracellular space] + Phosphate [cytosol]. Aminophospholipid translocase (pail18111Z160), extracellular, encoded by AEWR_060870-t26_1-p1 or AEWR_091450-t26_1-p1.
- ATP [cytosol] + H2O [cytosol] + Phosphatidylethanolamine (18:1(9Z)/18:3(5Z,9Z,12Z)) [cytosol] → ADP [cytosol] + H+ [cytosol] + Phosphatidylethanolamine (18:1(9Z)/18:3(5Z,9Z,12Z)) [extracellular space] + Phosphate [cytosol]. Aminophospholipid translocase (pe1819Z1835Z9Z12Z), extracellular, encoded by AEWR_060870-t26_1-p1 or AEWR_091450-t26_1-p1.
- ATP [cytosol] + Reduced glutathione [cytosol] + H2O [cytosol] → ADP [cytosol] + Reduced glutathione [extracellular space] + H+ [cytosol] + Phosphate [cytosol]. ATP-binding Cassette (ABC) TCDB:3.A.1.208.15, no gene assigned.
- L-Aspartate [extracellular space] + 3 H+ [extracellular space] → L-Aspartate [cytosol] + 3 H+ [cytosol]. L-asparate transport via proton symport (3 H), no gene assigned.
- H2O [extracellular space] → H2O [cytosol]. H2O transport via diffusion, no gene assigned.
- ATP [cytosol] + H2O [cytosol] → ADP [cytosol] + H+ [extracellular space] + Phosphate [cytosol]. ATPase  cytosolic (EC 3.6.4.11, 3.6.3.27, 3.6.4.2, 3.6.3.15, 3.6.4.4, 3.6.3.12, 3.6.3.20, 3.6.4.9, 3.6.3.25, 3.6.3.28, 3.6.3.22, 3.6.3.5, 3.6.3.37, 3.6.3.50, 3.6.3.51, 3.6.3.6, 3.6.3.7, 3.6.4.12, 3.6.3.46, 3.6.4.3, 3.6.4.6, 3.6.3.1, 3.6.3.9, 3.6.3.19, 3.6.3.39, 3.6.3.54, 3.6.4.10, 3.6.1.3, 3.6.4.8, 3.6.3.38, 3.6.3.26, 3.6.3.3, 3.6.3.2, 3.6.3.23, 3.6.3.21, 3.6.3.29, 3.6.3.42, 3.6.3.17, 3.6.3.40, 3.6.3.32, 3.6.3.43, 3.6.3.47, 3.6.3.30, 3.6.3.31, 3.6.3.44, 3.6.3.4, 3.6.1.8, 3.6.3.48, 3.6.3.53, 3.6.4.1, 3.6.3.8, 3.6.4.5, 3.6.3.18, 3.6.3.24, 3.6.1.5, 3.6.3.36, 3.6.3.14, 3.6.3.34, 3.6.3.41, 3.6.3.35, 3.6.4.7, 3.6.3.33, 3.6.3.52, 3.6.4.13, 3.6.3.10, 3.6.3.11, 3.6.3.16, 3.6.1.15, 3.6.3.49), no gene assigned.
- ATP [cytosol] + Calcium [cytosol] + H2O [cytosol] → ADP [cytosol] + Calcium [extracellular space] + H+ [extracellular space] + Phosphate [cytosol]. Ca ATPase, no gene assigned.
- H+ [extracellular space] + Zinc [extracellular space] → H+ [cytosol] + Zinc [cytosol]. Zinc (Zn2+)-Iron (Fe2+) Permease (Zip), Tcdb:2.A.55.2.3, no gene assigned.
- ATP [cytosol] + H2O [cytosol] + Sulfate [cytosol] → ADP [cytosol] + H+ [cytosol] + Phosphate [cytosol] + Sulfate [extracellular space]. Active transport, no gene assigned.
- ATP [cytosol] + H2O [cytosol] + Protoheme C34H30FeN4O4 [cytosol] → ADP [cytosol] + H+ [cytosol] + Protoheme C34H30FeN4O4 [extracellular space] + Phosphate [cytosol]. Heme Transport by ABCg2, no gene assigned.
- L-Aspartate [extracellular space] + 2 H+ [extracellular space] → L-Aspartate [cytosol] + 2 H+ [cytosol]. Aspartate transport via proton symport (2 H), no gene assigned.